One subsystem of AGORA2 Helicobacter pylori NQ4228, a genome-scale metabolic model of Helicobacter pylori NQ4228, version 2.01: 122 reactions and 105 genes.
Reactions are grouped by the subsystem they have in other AGORA2 strains.

1. Demand for ATP, Cytosolic
   ATP + H2O → ADP + H+ + phosphate  (cytoplasm)

2. DNA replication
   → DNA replication  (cytoplasm)
   Genes: unknown genes and (WP_000482456.1 or DV45_RS09375) and unknown gene and DV45_RS07810 and DV45_RS02955 and (DV45_RS04775 or WP_000681519.1 or DV45_RS03950 or WP_001873711.1) and DV45_RS07325 and unknown genes and DV45_RS02605 and (DV45_RS06790 or WP_001181973.1) and unknown gene and (DV45_RS03435 or WP_000601552.1) and DV45_RS05810 and unknown genes and DV45_RS06785 and unknown genes and (WP_001154005.1 or DV45_RS07740) and unknown gene

3. Protein biosynthesis
   → Protein biosynthesis  (cytoplasm)
   Genes: DV45_RS09105 and DV45_RS06020 and DV45_RS09415 and DV45_RS03985 and DV45_RS05965 and DV45_RS09710 and DV45_RS07335 and DV45_RS09745 and DV45_RS08870 and DV45_RS05890 and DV45_RS03090 and DV45_RS09620 and DV45_RS09110 and DV45_RS04825 and DV45_RS09680 and DV45_RS09720 and DV45_RS06665 and DV45_RS03770 and DV45_RS09700 and DV45_RS09730 and DV45_RS09640 and DV45_RS07080 and DV45_RS06440 and DV45_RS02430 and DV45_RS05885 and DV45_RS0102340 and DV45_RS06850 and DV45_RS09370 and (WP_001223485.1 or DV45_RS08820) and DV45_RS09675 and DV45_RS09670 and DV45_RS05460 and DV45_RS0102335 and DV45_RS09695 and DV45_RS04275 and DV45_RS09735 and unknown gene and DV45_RS09725 and DV45_RS09715 and DV45_RS08860 and DV45_RS0101845 and DV45_RS09350 and DV45_RS07545 and DV45_RS09665 and unknown gene and DV45_RS07020 and unknown gene and DV45_RS04890 and DV45_RS09750 and DV45_RS09630 and DV45_RS09380 and DV45_RS09090 and DV45_RS03990 and DV45_RS06745 and DV45_RS02710 and DV45_RS04365 and DV45_RS05455 and DV45_RS09660 and DV45_RS09095 and DV45_RS03975 and DV45_RS09685 and DV45_RS09705 and DV45_RS08395 and DV45_RS09065 and DV45_RS09690 and DV45_RS04840 and DV45_RS09740 and DV45_RS03125 and DV45_RS08110 and DV45_RS02535 and (WP_000126867.1 or DV45_RS07860) and DV45_RS09635 and DV45_RS08640 and DV45_RS03765 and DV45_RS08840 and DV45_RS09115 and DV45_RS09140

4. RNA transcription
   → RNA transcription  (cytoplasm)
   Genes: unknown gene and DV45_RS02880 and unknown genes and DV45_RS08845 and (DV45_RS02540 or WP_001112508.1) and unknown gene and DV45_RS09100 and (DV45_RS03790 or WP_000725881.1) and DV45_RS07450 and (WP_001873864.1 or DV45_RS07565) and DV45_RS09100 and DV45_RS09625

Boundary reactions, cytoplasm, leaves the system: 4-Hydroxy-benzyl alcohol; 5-deoxyribose; 5-Methylthio-D-ribose; S-Adenosyl-4-methylthio-2-oxobutanoate; Sodium; Biotin; 5-Deoxyadenosine; L-homocysteine; KDO(2)-lipid IV(A) with laurate.

Boundary reactions, cytoplasm, both ways: 4,5-dihydroxy-2,3-pentanedione; Produced biomass; Sulfur.

Boundary reactions, extracellular, both ways: chenodeoxycholate; Acetate; Acetoacetate; Adenine; Adenosylcobalamin; 2-Oxoglutarate; L-alanine; L-alanyl-L-aspartate; L-alanyl-L-glutamine; L-alanyl-L-glutamate; L-alanylglycine; L-alanyl-L-histidine; L-alanyl-L-leucine; L-alanyl-L-threonine; L-arginine; L-asparagine; L-aspartate; Biotin; Butyrate; benzoate; Benzamide; calcium(2+); Cadmium; L-cysteinylglycine; Cholate; Chloride; Carbon dioxide; Co2+; Cu2+; L-cysteine; deoxycholic acid; glycochenodeoxycholate; Fe2+; Fe3+; Folate; Fumarate; D-Galactose; glycocholate; D-glucose; D-gluconate; L-glutamine; L-glutamate; Glycine; Glycyl-L-asparagine; Glycyl-L-aspartate; glycine betaine; Glycerol; Gly-Cys; Glycyl-L-glutamine; Glycyl-L-glutamate; Glycylleucine; Glycyl-L-methionine; Glycylphenylalanine; Glycylproline; Glycyl-L-tyrosine; proton; Water; Hydrogen sulfide; Hg2+; L-histidine; Hypoxanthine; L-isoleucine; potassium; L-lactate; L-leucine; L-lysine; L-malate; D-Methionine; L-methionine; L-methionyl-L-alanine; L-methionine-R-sulfoxide; L-Methionine Sulfoxide; magnesium; Mn2+; Menaquinone 8; Sodium; Nicotinamide; Ammonium; nickel; Nitrite; O2; Lead; L-phenylalanine; Protoheme; hydrogenphosphate; Pimelate; (R)-Pantothenate; Diphosphate; L-proline; Putrescine; Pyridoxine; Pyruvate; Riboflavin; L-serine; sulfate; Spermidine; Succinate; Taurine; taurocholate; taurochenodeoxycholate; Taurodeoxycholic acid; Thiamin; Thymidine; Urea; L-valine; Zinc.

Subsystem: Exchange/demand reaction